One subsystem of Path2Models BMID000000142540, a genome-scale metabolic model of Mycobacterium tuberculosis str. Beijing/NITR203: 2 reactions and 2 genes.
The model assigns no subsystems; reactions are grouped by the KEGG pathway of their KEGG reaction, so a group may be only a fragment of its pathway. Arrows are two-way because the pipeline did not curate directions.

reaction | equation | compartment | EC | gene rule | PMID
3alpha,7alpha-dihydroxy-5beta-cholestanoyl-CoA 25-epimerase | (25R)-3alpha,7alpha-dihydroxy-5beta-cholestan-26-oyl-CoA(4-) <-> (25S)-3‚âàí¬±,7‚âàí¬±-dihydroxy-5‚âàí‚â§-cholestanoyl-CoA | intracellular | 5.1.99.4 | J112_04595 or J112_06165 | -
3alpha,7alpha,12alpha-trihydroxy-5beta-cholestan-26-oyl-CoA 25-epimerase | (25R)-3alpha,7alpha,12alpha-trihydroxy-5beta-cholestan-26-oyl-CoA(4-) <-> (25S)-3‚âàí¬±,7‚âàí¬±,12‚âàí¬±-trihydroxy-5‚âàí‚â§-cholestanoyl-CoA | intracellular | 5.1.99.4 | J112_04595 or J112_06165 | -

Subsystem: Primary bile acid biosynthesis